Glycerol-3-phosphate dehydrogenase [NAD(+)], cytoplasmic (gene GPD1, UniProt P21695, HMDBP00837, locus 12q12-q13); also called GPD-C, GPDH-C (part 122 of 162)

Organism: Homo sapiens

Pathways
De Novo Triacylglycerol Biosynthesis TG(20:3(8Z,11Z,14Z)/22:2(13Z,16Z)/22:4(7Z,10Z,13Z,16Z)) (SMP35193); De Novo Triacylglycerol Biosynthesis TG(20:3(8Z,11Z,14Z)/22:2(13Z,16Z)/22:5(4Z,7Z,10Z,13Z,16Z)) (SMP35194); De Novo Triacylglycerol Biosynthesis TG(20:3(8Z,11Z,14Z)/22:2(13Z,16Z)/22:5(7Z,10Z,13Z,16Z,19Z)) (SMP35195); De Novo Triacylglycerol Biosynthesis TG(20:3(8Z,11Z,14Z)/22:2(13Z,16Z)/22:6(4Z,7Z,10Z,13Z,16Z,19Z)) (SMP35196); De Novo Triacylglycerol Biosynthesis TG(20:3(8Z,11Z,14Z)/22:4(7Z,10Z,13Z,16Z)/18:3(9Z,12Z,15Z)) (SMP35197); De Novo Triacylglycerol Biosynthesis TG(20:3(8Z,11Z,14Z)/22:4(7Z,10Z,13Z,16Z)/18:4(6Z,9Z,12Z,15Z)) (SMP35198); De Novo Triacylglycerol Biosynthesis TG(20:3(8Z,11Z,14Z)/22:4(7Z,10Z,13Z,16Z)/20:3(8Z,11Z,14Z)) (SMP35199); De Novo Triacylglycerol Biosynthesis TG(20:3(8Z,11Z,14Z)/22:4(7Z,10Z,13Z,16Z)/20:4(5Z,8Z,11Z,14Z)) (SMP35200); De Novo Triacylglycerol Biosynthesis TG(20:3(8Z,11Z,14Z)/22:4(7Z,10Z,13Z,16Z)/20:4(8Z,11Z,14Z,17Z)) (SMP35201); De Novo Triacylglycerol Biosynthesis TG(20:3(8Z,11Z,14Z)/22:4(7Z,10Z,13Z,16Z)/20:5(5Z,8Z,11Z,14Z,17Z)) (SMP35202); De Novo Triacylglycerol Biosynthesis TG(20:3(8Z,11Z,14Z)/22:4(7Z,10Z,13Z,16Z)/22:2(13Z,16Z)) (SMP35203); De Novo Triacylglycerol Biosynthesis TG(20:3(8Z,11Z,14Z)/22:4(7Z,10Z,13Z,16Z)/22:4(7Z,10Z,13Z,16Z)) (SMP35204); De Novo Triacylglycerol Biosynthesis TG(20:3(8Z,11Z,14Z)/22:4(7Z,10Z,13Z,16Z)/22:5(4Z,7Z,10Z,13Z,16Z)) (SMP35205); De Novo Triacylglycerol Biosynthesis TG(20:3(8Z,11Z,14Z)/22:4(7Z,10Z,13Z,16Z)/22:5(7Z,10Z,13Z,16Z,19Z)) (SMP35206); De Novo Triacylglycerol Biosynthesis TG(20:3(8Z,11Z,14Z)/22:4(7Z,10Z,13Z,16Z)/22:6(4Z,7Z,10Z,13Z,16Z,19Z)) (SMP35207); De Novo Triacylglycerol Biosynthesis TG(20:3(8Z,11Z,14Z)/22:5(4Z,7Z,10Z,13Z,16Z)/18:3(9Z,12Z,15Z)) (SMP35208); De Novo Triacylglycerol Biosynthesis TG(20:3(8Z,11Z,14Z)/22:5(4Z,7Z,10Z,13Z,16Z)/18:4(6Z,9Z,12Z,15Z)) (SMP35209); De Novo Triacylglycerol Biosynthesis TG(20:3(8Z,11Z,14Z)/22:5(4Z,7Z,10Z,13Z,16Z)/20:3(8Z,11Z,14Z)) (SMP35210); De Novo Triacylglycerol Biosynthesis TG(20:3(8Z,11Z,14Z)/22:5(4Z,7Z,10Z,13Z,16Z)/20:4(5Z,8Z,11Z,14Z)) (SMP35211); De Novo Triacylglycerol Biosynthesis TG(20:3(8Z,11Z,14Z)/22:5(4Z,7Z,10Z,13Z,16Z)/20:4(8Z,11Z,14Z,17Z)) (SMP35212); De Novo Triacylglycerol Biosynthesis TG(20:3(8Z,11Z,14Z)/22:5(4Z,7Z,10Z,13Z,16Z)/20:5(5Z,8Z,11Z,14Z,17Z)) (SMP35213); De Novo Triacylglycerol Biosynthesis TG(20:3(8Z,11Z,14Z)/22:5(4Z,7Z,10Z,13Z,16Z)/22:2(13Z,16Z)) (SMP35214); De Novo Triacylglycerol Biosynthesis TG(20:3(8Z,11Z,14Z)/22:5(4Z,7Z,10Z,13Z,16Z)/22:4(7Z,10Z,13Z,16Z)) (SMP35215); De Novo Triacylglycerol Biosynthesis TG(20:3(8Z,11Z,14Z)/22:5(4Z,7Z,10Z,13Z,16Z)/22:5(4Z,7Z,10Z,13Z,16Z)) (SMP35216); De Novo Triacylglycerol Biosynthesis TG(20:3(8Z,11Z,14Z)/22:5(4Z,7Z,10Z,13Z,16Z)/22:5(7Z,10Z,13Z,16Z,19Z)) (SMP35217); De Novo Triacylglycerol Biosynthesis TG(20:3(8Z,11Z,14Z)/22:5(4Z,7Z,10Z,13Z,16Z)/22:6(4Z,7Z,10Z,13Z,16Z,19Z)) (SMP35218); De Novo Triacylglycerol Biosynthesis TG(20:3(8Z,11Z,14Z)/22:5(7Z,10Z,13Z,16Z,19Z)/18:3(9Z,12Z,15Z)) (SMP35219); De Novo Triacylglycerol Biosynthesis TG(20:3(8Z,11Z,14Z)/22:5(7Z,10Z,13Z,16Z,19Z)/18:4(6Z,9Z,12Z,15Z)) (SMP35220); De Novo Triacylglycerol Biosynthesis TG(20:3(8Z,11Z,14Z)/22:5(7Z,10Z,13Z,16Z,19Z)/20:3(8Z,11Z,14Z)) (SMP35221); De Novo Triacylglycerol Biosynthesis TG(20:3(8Z,11Z,14Z)/22:5(7Z,10Z,13Z,16Z,19Z)/20:4(5Z,8Z,11Z,14Z)) (SMP35222); De Novo Triacylglycerol Biosynthesis TG(20:3(8Z,11Z,14Z)/22:5(7Z,10Z,13Z,16Z,19Z)/20:4(8Z,11Z,14Z,17Z)) (SMP35223); De Novo Triacylglycerol Biosynthesis TG(20:3(8Z,11Z,14Z)/22:5(7Z,10Z,13Z,16Z,19Z)/20:5(5Z,8Z,11Z,14Z,17Z)) (SMP35224); De Novo Triacylglycerol Biosynthesis TG(20:3(8Z,11Z,14Z)/22:5(7Z,10Z,13Z,16Z,19Z)/22:2(13Z,16Z)) (SMP35225); De Novo Triacylglycerol Biosynthesis TG(20:3(8Z,11Z,14Z)/22:5(7Z,10Z,13Z,16Z,19Z)/22:4(7Z,10Z,13Z,16Z)) (SMP35226); De Novo Triacylglycerol Biosynthesis TG(20:3(8Z,11Z,14Z)/22:5(7Z,10Z,13Z,16Z,19Z)/22:5(4Z,7Z,10Z,13Z,16Z)) (SMP35227); De Novo Triacylglycerol Biosynthesis TG(20:3(8Z,11Z,14Z)/22:5(7Z,10Z,13Z,16Z,19Z)/22:5(7Z,10Z,13Z,16Z,19Z)) (SMP35228); De Novo Triacylglycerol Biosynthesis TG(20:3(8Z,11Z,14Z)/22:5(7Z,10Z,13Z,16Z,19Z)/22:6(4Z,7Z,10Z,13Z,16Z,19Z)) (SMP35229); De Novo Triacylglycerol Biosynthesis TG(20:3(8Z,11Z,14Z)/22:6(4Z,7Z,10Z,13Z,16Z,19Z)/18:3(9Z,12Z,15Z)) (SMP35230); De Novo Triacylglycerol Biosynthesis TG(20:3(8Z,11Z,14Z)/22:6(4Z,7Z,10Z,13Z,16Z,19Z)/18:4(6Z,9Z,12Z,15Z)) (SMP35231); De Novo Triacylglycerol Biosynthesis TG(20:3(8Z,11Z,14Z)/22:6(4Z,7Z,10Z,13Z,16Z,19Z)/20:3(8Z,11Z,14Z)) (SMP35232); De Novo Triacylglycerol Biosynthesis TG(20:3(8Z,11Z,14Z)/22:6(4Z,7Z,10Z,13Z,16Z,19Z)/20:4(5Z,8Z,11Z,14Z)) (SMP35233); De Novo Triacylglycerol Biosynthesis TG(20:3(8Z,11Z,14Z)/22:6(4Z,7Z,10Z,13Z,16Z,19Z)/20:4(8Z,11Z,14Z,17Z)) (SMP35234); De Novo Triacylglycerol Biosynthesis TG(20:3(8Z,11Z,14Z)/22:6(4Z,7Z,10Z,13Z,16Z,19Z)/20:5(5Z,8Z,11Z,14Z,17Z)) (SMP35235); De Novo Triacylglycerol Biosynthesis TG(20:3(8Z,11Z,14Z)/22:6(4Z,7Z,10Z,13Z,16Z,19Z)/22:2(13Z,16Z)) (SMP35236); De Novo Triacylglycerol Biosynthesis TG(20:3(8Z,11Z,14Z)/22:6(4Z,7Z,10Z,13Z,16Z,19Z)/22:4(7Z,10Z,13Z,16Z)) (SMP35237); De Novo Triacylglycerol Biosynthesis TG(20:3(8Z,11Z,14Z)/22:6(4Z,7Z,10Z,13Z,16Z,19Z)/22:5(4Z,7Z,10Z,13Z,16Z)) (SMP35238); De Novo Triacylglycerol Biosynthesis TG(20:3(8Z,11Z,14Z)/22:6(4Z,7Z,10Z,13Z,16Z,19Z)/22:5(7Z,10Z,13Z,16Z,19Z)) (SMP35239); De Novo Triacylglycerol Biosynthesis TG(20:3(8Z,11Z,14Z)/22:6(4Z,7Z,10Z,13Z,16Z,19Z)/22:6(4Z,7Z,10Z,13Z,16Z,19Z)) (SMP35240); De Novo Triacylglycerol Biosynthesis TG(20:3(8Z,11Z,14Z)/24:0/18:3(9Z,12Z,15Z)) (SMP35241); De Novo Triacylglycerol Biosynthesis TG(20:3(8Z,11Z,14Z)/24:0/18:4(6Z,9Z,12Z,15Z)) (SMP35242); De Novo Triacylglycerol Biosynthesis TG(20:3(8Z,11Z,14Z)/24:0/20:3(8Z,11Z,14Z)) (SMP35243); De Novo Triacylglycerol Biosynthesis TG(20:3(8Z,11Z,14Z)/24:0/20:4(5Z,8Z,11Z,14Z)) (SMP35244); De Novo Triacylglycerol Biosynthesis TG(20:3(8Z,11Z,14Z)/24:0/20:4(8Z,11Z,14Z,17Z)) (SMP35245); De Novo Triacylglycerol Biosynthesis TG(20:3(8Z,11Z,14Z)/24:0/20:5(5Z,8Z,11Z,14Z,17Z)) (SMP35246); De Novo Triacylglycerol Biosynthesis TG(20:3(8Z,11Z,14Z)/24:0/22:2(13Z,16Z)) (SMP35247); De Novo Triacylglycerol Biosynthesis TG(20:3(8Z,11Z,14Z)/24:0/22:4(7Z,10Z,13Z,16Z)) (SMP35248); De Novo Triacylglycerol Biosynthesis TG(20:3(8Z,11Z,14Z)/24:0/22:5(4Z,7Z,10Z,13Z,16Z)) (SMP35249); De Novo Triacylglycerol Biosynthesis TG(20:3(8Z,11Z,14Z)/24:0/22:5(7Z,10Z,13Z,16Z,19Z)) (SMP35250); De Novo Triacylglycerol Biosynthesis TG(20:3(8Z,11Z,14Z)/24:0/22:6(4Z,7Z,10Z,13Z,16Z,19Z)) (SMP35251); De Novo Triacylglycerol Biosynthesis TG(20:3(8Z,11Z,14Z)/24:1(15Z)/18:3(9Z,12Z,15Z)) (SMP35252); De Novo Triacylglycerol Biosynthesis TG(20:3(8Z,11Z,14Z)/24:1(15Z)/18:4(6Z,9Z,12Z,15Z)) (SMP35253); De Novo Triacylglycerol Biosynthesis TG(20:3(8Z,11Z,14Z)/24:1(15Z)/20:3(8Z,11Z,14Z)) (SMP35254); De Novo Triacylglycerol Biosynthesis TG(20:3(8Z,11Z,14Z)/24:1(15Z)/20:4(5Z,8Z,11Z,14Z)) (SMP35255); De Novo Triacylglycerol Biosynthesis TG(20:3(8Z,11Z,14Z)/24:1(15Z)/20:4(8Z,11Z,14Z,17Z)) (SMP35256); De Novo Triacylglycerol Biosynthesis TG(20:3(8Z,11Z,14Z)/24:1(15Z)/20:5(5Z,8Z,11Z,14Z,17Z)) (SMP35257); De Novo Triacylglycerol Biosynthesis TG(20:3(8Z,11Z,14Z)/24:1(15Z)/22:2(13Z,16Z)) (SMP35258); De Novo Triacylglycerol Biosynthesis TG(20:3(8Z,11Z,14Z)/24:1(15Z)/22:4(7Z,10Z,13Z,16Z)) (SMP35259); De Novo Triacylglycerol Biosynthesis TG(20:3(8Z,11Z,14Z)/24:1(15Z)/22:5(4Z,7Z,10Z,13Z,16Z)) (SMP35260); De Novo Triacylglycerol Biosynthesis TG(20:3(8Z,11Z,14Z)/24:1(15Z)/22:5(7Z,10Z,13Z,16Z,19Z)) (SMP35261); De Novo Triacylglycerol Biosynthesis TG(20:3(8Z,11Z,14Z)/24:1(15Z)/22:6(4Z,7Z,10Z,13Z,16Z,19Z)) (SMP35262); De Novo Triacylglycerol Biosynthesis TG(20:4(5Z,8Z,11Z,14Z)/14:0/18:3(9Z,12Z,15Z)) (SMP16130); De Novo Triacylglycerol Biosynthesis TG(20:4(5Z,8Z,11Z,14Z)/14:0/18:4(6Z,9Z,12Z,15Z)) (SMP24724); De Novo Triacylglycerol Biosynthesis TG(20:4(5Z,8Z,11Z,14Z)/14:0/20:4(5Z,8Z,11Z,14Z)) (SMP16131); De Novo Triacylglycerol Biosynthesis TG(20:4(5Z,8Z,11Z,14Z)/14:0/20:4(8Z,11Z,14Z,17Z)) (SMP24725); De Novo Triacylglycerol Biosynthesis TG(20:4(5Z,8Z,11Z,14Z)/14:0/20:5(5Z,8Z,11Z,14Z,17Z)) (SMP24726); De Novo Triacylglycerol Biosynthesis TG(20:4(5Z,8Z,11Z,14Z)/14:0/22:2(13Z,16Z)) (SMP24721); De Novo Triacylglycerol Biosynthesis TG(20:4(5Z,8Z,11Z,14Z)/14:0/22:4(7Z,10Z,13Z,16Z)) (SMP24722); De Novo Triacylglycerol Biosynthesis TG(20:4(5Z,8Z,11Z,14Z)/14:0/22:5(4Z,7Z,10Z,13Z,16Z)) (SMP24723); De Novo Triacylglycerol Biosynthesis TG(20:4(5Z,8Z,11Z,14Z)/14:0/22:5(7Z,10Z,13Z,16Z,19Z)) (SMP24727); De Novo Triacylglycerol Biosynthesis TG(20:4(5Z,8Z,11Z,14Z)/14:0/22:6(4Z,7Z,10Z,13Z,16Z,19Z)) (SMP24728); De Novo Triacylglycerol Biosynthesis TG(20:4(5Z,8Z,11Z,14Z)/14:1(9Z)/18:3(9Z,12Z,15Z)) (SMP24791); De Novo Triacylglycerol Biosynthesis TG(20:4(5Z,8Z,11Z,14Z)/14:1(9Z)/18:4(6Z,9Z,12Z,15Z)) (SMP24792); De Novo Triacylglycerol Biosynthesis TG(20:4(5Z,8Z,11Z,14Z)/14:1(9Z)/20:4(5Z,8Z,11Z,14Z)) (SMP24787); De Novo Triacylglycerol Biosynthesis TG(20:4(5Z,8Z,11Z,14Z)/14:1(9Z)/20:4(8Z,11Z,14Z,17Z)) (SMP24793); De Novo Triacylglycerol Biosynthesis TG(20:4(5Z,8Z,11Z,14Z)/14:1(9Z)/20:5(5Z,8Z,11Z,14Z,17Z)) (SMP24794); De Novo Triacylglycerol Biosynthesis TG(20:4(5Z,8Z,11Z,14Z)/14:1(9Z)/22:2(13Z,16Z)) (SMP24788); De Novo Triacylglycerol Biosynthesis TG(20:4(5Z,8Z,11Z,14Z)/14:1(9Z)/22:4(7Z,10Z,13Z,16Z)) (SMP24789); De Novo Triacylglycerol Biosynthesis TG(20:4(5Z,8Z,11Z,14Z)/14:1(9Z)/22:5(4Z,7Z,10Z,13Z,16Z)) (SMP24790); De Novo Triacylglycerol Biosynthesis TG(20:4(5Z,8Z,11Z,14Z)/14:1(9Z)/22:5(7Z,10Z,13Z,16Z,19Z)) (SMP24795); De Novo Triacylglycerol Biosynthesis TG(20:4(5Z,8Z,11Z,14Z)/14:1(9Z)/22:6(4Z,7Z,10Z,13Z,16Z,19Z)) (SMP24796); De Novo Triacylglycerol Biosynthesis TG(20:4(5Z,8Z,11Z,14Z)/15:0/18:3(9Z,12Z,15Z)) (SMP24733); De Novo Triacylglycerol Biosynthesis TG(20:4(5Z,8Z,11Z,14Z)/15:0/18:4(6Z,9Z,12Z,15Z)) (SMP24734); De Novo Triacylglycerol Biosynthesis TG(20:4(5Z,8Z,11Z,14Z)/15:0/20:4(5Z,8Z,11Z,14Z)) (SMP24729); De Novo Triacylglycerol Biosynthesis TG(20:4(5Z,8Z,11Z,14Z)/15:0/20:4(8Z,11Z,14Z,17Z)) (SMP24735); De Novo Triacylglycerol Biosynthesis TG(20:4(5Z,8Z,11Z,14Z)/15:0/20:5(5Z,8Z,11Z,14Z,17Z)) (SMP24736); De Novo Triacylglycerol Biosynthesis TG(20:4(5Z,8Z,11Z,14Z)/15:0/22:2(13Z,16Z)) (SMP24730); De Novo Triacylglycerol Biosynthesis TG(20:4(5Z,8Z,11Z,14Z)/15:0/22:4(7Z,10Z,13Z,16Z)) (SMP24731); De Novo Triacylglycerol Biosynthesis TG(20:4(5Z,8Z,11Z,14Z)/15:0/22:5(4Z,7Z,10Z,13Z,16Z)) (SMP24732); De Novo Triacylglycerol Biosynthesis TG(20:4(5Z,8Z,11Z,14Z)/15:0/22:5(7Z,10Z,13Z,16Z,19Z)) (SMP24737); De Novo Triacylglycerol Biosynthesis TG(20:4(5Z,8Z,11Z,14Z)/15:0/22:6(4Z,7Z,10Z,13Z,16Z,19Z)) (SMP24738); De Novo Triacylglycerol Biosynthesis TG(20:4(5Z,8Z,11Z,14Z)/16:0/18:3(9Z,12Z,15Z)) (SMP16132); De Novo Triacylglycerol Biosynthesis TG(20:4(5Z,8Z,11Z,14Z)/16:0/18:4(6Z,9Z,12Z,15Z)) (SMP24743); De Novo Triacylglycerol Biosynthesis TG(20:4(5Z,8Z,11Z,14Z)/16:0/20:4(5Z,8Z,11Z,14Z)) (SMP24739); De Novo Triacylglycerol Biosynthesis TG(20:4(5Z,8Z,11Z,14Z)/16:0/20:4(8Z,11Z,14Z,17Z)) (SMP24744); De Novo Triacylglycerol Biosynthesis TG(20:4(5Z,8Z,11Z,14Z)/16:0/20:5(5Z,8Z,11Z,14Z,17Z)) (SMP24745); De Novo Triacylglycerol Biosynthesis TG(20:4(5Z,8Z,11Z,14Z)/16:0/22:2(13Z,16Z)) (SMP24740); De Novo Triacylglycerol Biosynthesis TG(20:4(5Z,8Z,11Z,14Z)/16:0/22:4(7Z,10Z,13Z,16Z)) (SMP24741); De Novo Triacylglycerol Biosynthesis TG(20:4(5Z,8Z,11Z,14Z)/16:0/22:5(4Z,7Z,10Z,13Z,16Z)) (SMP24742); De Novo Triacylglycerol Biosynthesis TG(20:4(5Z,8Z,11Z,14Z)/16:0/22:5(7Z,10Z,13Z,16Z,19Z)) (SMP24746); De Novo Triacylglycerol Biosynthesis TG(20:4(5Z,8Z,11Z,14Z)/16:0/22:6(4Z,7Z,10Z,13Z,16Z,19Z)) (SMP16133); De Novo Triacylglycerol Biosynthesis TG(20:4(5Z,8Z,11Z,14Z)/16:1(9Z)/18:3(9Z,12Z,15Z)) (SMP24801); De Novo Triacylglycerol Biosynthesis TG(20:4(5Z,8Z,11Z,14Z)/16:1(9Z)/18:4(6Z,9Z,12Z,15Z)) (SMP24802); De Novo Triacylglycerol Biosynthesis TG(20:4(5Z,8Z,11Z,14Z)/16:1(9Z)/20:4(5Z,8Z,11Z,14Z)) (SMP24797); De Novo Triacylglycerol Biosynthesis TG(20:4(5Z,8Z,11Z,14Z)/16:1(9Z)/20:4(8Z,11Z,14Z,17Z)) (SMP24803); De Novo Triacylglycerol Biosynthesis TG(20:4(5Z,8Z,11Z,14Z)/16:1(9Z)/20:5(5Z,8Z,11Z,14Z,17Z)) (SMP24804); De Novo Triacylglycerol Biosynthesis TG(20:4(5Z,8Z,11Z,14Z)/16:1(9Z)/22:2(13Z,16Z)) (SMP24798); De Novo Triacylglycerol Biosynthesis TG(20:4(5Z,8Z,11Z,14Z)/16:1(9Z)/22:4(7Z,10Z,13Z,16Z)) (SMP24799); De Novo Triacylglycerol Biosynthesis TG(20:4(5Z,8Z,11Z,14Z)/16:1(9Z)/22:5(4Z,7Z,10Z,13Z,16Z)) (SMP24800); De Novo Triacylglycerol Biosynthesis TG(20:4(5Z,8Z,11Z,14Z)/16:1(9Z)/22:5(7Z,10Z,13Z,16Z,19Z)) (SMP24805); De Novo Triacylglycerol Biosynthesis TG(20:4(5Z,8Z,11Z,14Z)/16:1(9Z)/22:6(4Z,7Z,10Z,13Z,16Z,19Z)) (SMP24806); De Novo Triacylglycerol Biosynthesis TG(20:4(5Z,8Z,11Z,14Z)/18:0/18:3(9Z,12Z,15Z)) (SMP16134); De Novo Triacylglycerol Biosynthesis TG(20:4(5Z,8Z,11Z,14Z)/18:0/18:4(6Z,9Z,12Z,15Z)) (SMP24751); De Novo Triacylglycerol Biosynthesis TG(20:4(5Z,8Z,11Z,14Z)/18:0/20:4(5Z,8Z,11Z,14Z)) (SMP24747); De Novo Triacylglycerol Biosynthesis TG(20:4(5Z,8Z,11Z,14Z)/18:0/20:4(8Z,11Z,14Z,17Z)) (SMP24752); De Novo Triacylglycerol Biosynthesis TG(20:4(5Z,8Z,11Z,14Z)/18:0/20:5(5Z,8Z,11Z,14Z,17Z)) (SMP24753); De Novo Triacylglycerol Biosynthesis TG(20:4(5Z,8Z,11Z,14Z)/18:0/22:2(13Z,16Z)) (SMP24748); De Novo Triacylglycerol Biosynthesis TG(20:4(5Z,8Z,11Z,14Z)/18:0/22:4(7Z,10Z,13Z,16Z)) (SMP24749); De Novo Triacylglycerol Biosynthesis TG(20:4(5Z,8Z,11Z,14Z)/18:0/22:5(4Z,7Z,10Z,13Z,16Z)) (SMP24750); De Novo Triacylglycerol Biosynthesis TG(20:4(5Z,8Z,11Z,14Z)/18:0/22:5(7Z,10Z,13Z,16Z,19Z)) (SMP24754); De Novo Triacylglycerol Biosynthesis TG(20:4(5Z,8Z,11Z,14Z)/18:0/22:6(4Z,7Z,10Z,13Z,16Z,19Z)) (SMP24755); De Novo Triacylglycerol Biosynthesis TG(20:4(5Z,8Z,11Z,14Z)/18:1(11Z)/18:3(9Z,12Z,15Z)) (SMP24810); De Novo Triacylglycerol Biosynthesis TG(20:4(5Z,8Z,11Z,14Z)/18:1(11Z)/18:4(6Z,9Z,12Z,15Z)) (SMP24811); De Novo Triacylglycerol Biosynthesis TG(20:4(5Z,8Z,11Z,14Z)/18:1(11Z)/20:4(5Z,8Z,11Z,14Z)) (SMP16135); De Novo Triacylglycerol Biosynthesis TG(20:4(5Z,8Z,11Z,14Z)/18:1(11Z)/20:4(8Z,11Z,14Z,17Z)) (SMP24812); De Novo Triacylglycerol Biosynthesis TG(20:4(5Z,8Z,11Z,14Z)/18:1(11Z)/20:5(5Z,8Z,11Z,14Z,17Z)) (SMP24813); De Novo Triacylglycerol Biosynthesis TG(20:4(5Z,8Z,11Z,14Z)/18:1(11Z)/22:2(13Z,16Z)) (SMP24807); De Novo Triacylglycerol Biosynthesis TG(20:4(5Z,8Z,11Z,14Z)/18:1(11Z)/22:4(7Z,10Z,13Z,16Z)) (SMP24808); De Novo Triacylglycerol Biosynthesis TG(20:4(5Z,8Z,11Z,14Z)/18:1(11Z)/22:5(4Z,7Z,10Z,13Z,16Z)) (SMP24809); De Novo Triacylglycerol Biosynthesis TG(20:4(5Z,8Z,11Z,14Z)/18:1(11Z)/22:5(7Z,10Z,13Z,16Z,19Z)) (SMP24814); De Novo Triacylglycerol Biosynthesis TG(20:4(5Z,8Z,11Z,14Z)/18:1(11Z)/22:6(4Z,7Z,10Z,13Z,16Z,19Z)) (SMP24815); De Novo Triacylglycerol Biosynthesis TG(20:4(5Z,8Z,11Z,14Z)/18:1(9Z)/18:3(9Z,12Z,15Z)) (SMP16136); De Novo Triacylglycerol Biosynthesis TG(20:4(5Z,8Z,11Z,14Z)/18:1(9Z)/18:4(6Z,9Z,12Z,15Z)) (SMP24820); De Novo Triacylglycerol Biosynthesis TG(20:4(5Z,8Z,11Z,14Z)/18:1(9Z)/20:4(5Z,8Z,11Z,14Z)) (SMP24816); De Novo Triacylglycerol Biosynthesis TG(20:4(5Z,8Z,11Z,14Z)/18:1(9Z)/20:4(8Z,11Z,14Z,17Z)) (SMP24821); De Novo Triacylglycerol Biosynthesis TG(20:4(5Z,8Z,11Z,14Z)/18:1(9Z)/20:5(5Z,8Z,11Z,14Z,17Z)) (SMP16137); De Novo Triacylglycerol Biosynthesis TG(20:4(5Z,8Z,11Z,14Z)/18:1(9Z)/22:2(13Z,16Z)) (SMP24817); De Novo Triacylglycerol Biosynthesis TG(20:4(5Z,8Z,11Z,14Z)/18:1(9Z)/22:4(7Z,10Z,13Z,16Z)) (SMP24818); De Novo Triacylglycerol Biosynthesis TG(20:4(5Z,8Z,11Z,14Z)/18:1(9Z)/22:5(4Z,7Z,10Z,13Z,16Z)) (SMP24819); De Novo Triacylglycerol Biosynthesis TG(20:4(5Z,8Z,11Z,14Z)/18:1(9Z)/22:5(7Z,10Z,13Z,16Z,19Z)) (SMP16138); De Novo Triacylglycerol Biosynthesis TG(20:4(5Z,8Z,11Z,14Z)/18:1(9Z)/22:6(4Z,7Z,10Z,13Z,16Z,19Z)) (SMP16139); De Novo Triacylglycerol Biosynthesis TG(20:4(5Z,8Z,11Z,14Z)/18:2(9Z,12Z)/18:3(9Z,12Z,15Z)) (SMP16140); De Novo Triacylglycerol Biosynthesis TG(20:4(5Z,8Z,11Z,14Z)/18:2(9Z,12Z)/18:4(6Z,9Z,12Z,15Z)) (SMP24866); De Novo Triacylglycerol Biosynthesis TG(20:4(5Z,8Z,11Z,14Z)/18:2(9Z,12Z)/20:4(5Z,8Z,11Z,14Z)) (SMP24862); De Novo Triacylglycerol Biosynthesis TG(20:4(5Z,8Z,11Z,14Z)/18:2(9Z,12Z)/20:4(8Z,11Z,14Z,17Z)) (SMP24867); De Novo Triacylglycerol Biosynthesis TG(20:4(5Z,8Z,11Z,14Z)/18:2(9Z,12Z)/20:5(5Z,8Z,11Z,14Z,17Z)) (SMP16141); De Novo Triacylglycerol Biosynthesis TG(20:4(5Z,8Z,11Z,14Z)/18:2(9Z,12Z)/22:2(13Z,16Z)) (SMP24863); De Novo Triacylglycerol Biosynthesis TG(20:4(5Z,8Z,11Z,14Z)/18:2(9Z,12Z)/22:4(7Z,10Z,13Z,16Z)) (SMP24864); De Novo Triacylglycerol Biosynthesis TG(20:4(5Z,8Z,11Z,14Z)/18:2(9Z,12Z)/22:5(4Z,7Z,10Z,13Z,16Z)) (SMP24865); De Novo Triacylglycerol Biosynthesis TG(20:4(5Z,8Z,11Z,14Z)/18:2(9Z,12Z)/22:5(7Z,10Z,13Z,16Z,19Z)) (SMP16142); De Novo Triacylglycerol Biosynthesis TG(20:4(5Z,8Z,11Z,14Z)/18:2(9Z,12Z)/22:6(4Z,7Z,10Z,13Z,16Z,19Z)) (SMP16143); De Novo Triacylglycerol Biosynthesis TG(20:4(5Z,8Z,11Z,14Z)/18:3(6Z,9Z,12Z)/18:3(9Z,12Z,15Z)) (SMP24872); De Novo Triacylglycerol Biosynthesis TG(20:4(5Z,8Z,11Z,14Z)/18:3(6Z,9Z,12Z)/18:4(6Z,9Z,12Z,15Z)) (SMP24873); De Novo Triacylglycerol Biosynthesis TG(20:4(5Z,8Z,11Z,14Z)/18:3(6Z,9Z,12Z)/20:4(5Z,8Z,11Z,14Z)) (SMP24868); De Novo Triacylglycerol Biosynthesis TG(20:4(5Z,8Z,11Z,14Z)/18:3(6Z,9Z,12Z)/20:4(8Z,11Z,14Z,17Z)) (SMP24874); De Novo Triacylglycerol Biosynthesis TG(20:4(5Z,8Z,11Z,14Z)/18:3(6Z,9Z,12Z)/20:5(5Z,8Z,11Z,14Z,17Z)) (SMP24875); De Novo Triacylglycerol Biosynthesis TG(20:4(5Z,8Z,11Z,14Z)/18:3(6Z,9Z,12Z)/22:2(13Z,16Z)) (SMP24869); De Novo Triacylglycerol Biosynthesis TG(20:4(5Z,8Z,11Z,14Z)/18:3(6Z,9Z,12Z)/22:4(7Z,10Z,13Z,16Z)) (SMP24870); De Novo Triacylglycerol Biosynthesis TG(20:4(5Z,8Z,11Z,14Z)/18:3(6Z,9Z,12Z)/22:5(4Z,7Z,10Z,13Z,16Z)) (SMP24871); De Novo Triacylglycerol Biosynthesis TG(20:4(5Z,8Z,11Z,14Z)/18:3(6Z,9Z,12Z)/22:5(7Z,10Z,13Z,16Z,19Z)) (SMP24876); De Novo Triacylglycerol Biosynthesis TG(20:4(5Z,8Z,11Z,14Z)/18:3(6Z,9Z,12Z)/22:6(4Z,7Z,10Z,13Z,16Z,19Z)) (SMP24877); De Novo Triacylglycerol Biosynthesis TG(20:4(5Z,8Z,11Z,14Z)/18:3(9Z,12Z,15Z)/18:3(9Z,12Z,15Z)) (SMP24919); De Novo Triacylglycerol Biosynthesis TG(20:4(5Z,8Z,11Z,14Z)/18:3(9Z,12Z,15Z)/18:4(6Z,9Z,12Z,15Z)) (SMP24920); De Novo Triacylglycerol Biosynthesis TG(20:4(5Z,8Z,11Z,14Z)/18:3(9Z,12Z,15Z)/20:4(5Z,8Z,11Z,14Z)) (SMP24915); De Novo Triacylglycerol Biosynthesis TG(20:4(5Z,8Z,11Z,14Z)/18:3(9Z,12Z,15Z)/20:4(8Z,11Z,14Z,17Z)) (SMP24921); De Novo Triacylglycerol Biosynthesis TG(20:4(5Z,8Z,11Z,14Z)/18:3(9Z,12Z,15Z)/20:5(5Z,8Z,11Z,14Z,17Z)) (SMP24922); De Novo Triacylglycerol Biosynthesis TG(20:4(5Z,8Z,11Z,14Z)/18:3(9Z,12Z,15Z)/22:2(13Z,16Z)) (SMP24916); De Novo Triacylglycerol Biosynthesis TG(20:4(5Z,8Z,11Z,14Z)/18:3(9Z,12Z,15Z)/22:4(7Z,10Z,13Z,16Z)) (SMP24917); De Novo Triacylglycerol Biosynthesis TG(20:4(5Z,8Z,11Z,14Z)/18:3(9Z,12Z,15Z)/22:5(4Z,7Z,10Z,13Z,16Z)) (SMP24918); De Novo Triacylglycerol Biosynthesis TG(20:4(5Z,8Z,11Z,14Z)/18:3(9Z,12Z,15Z)/22:5(7Z,10Z,13Z,16Z,19Z)) (SMP24923); De Novo Triacylglycerol Biosynthesis TG(20:4(5Z,8Z,11Z,14Z)/18:3(9Z,12Z,15Z)/22:6(4Z,7Z,10Z,13Z,16Z,19Z)) (SMP24924); De Novo Triacylglycerol Biosynthesis TG(20:4(5Z,8Z,11Z,14Z)/18:4(6Z,9Z,12Z,15Z)/18:3(9Z,12Z,15Z)) (SMP24929); De Novo Triacylglycerol Biosynthesis TG(20:4(5Z,8Z,11Z,14Z)/18:4(6Z,9Z,12Z,15Z)/18:4(6Z,9Z,12Z,15Z)) (SMP24930); De Novo Triacylglycerol Biosynthesis TG(20:4(5Z,8Z,11Z,14Z)/18:4(6Z,9Z,12Z,15Z)/20:4(5Z,8Z,11Z,14Z)) (SMP24925); De Novo Triacylglycerol Biosynthesis TG(20:4(5Z,8Z,11Z,14Z)/18:4(6Z,9Z,12Z,15Z)/20:4(8Z,11Z,14Z,17Z)) (SMP24931); De Novo Triacylglycerol Biosynthesis TG(20:4(5Z,8Z,11Z,14Z)/18:4(6Z,9Z,12Z,15Z)/20:5(5Z,8Z,11Z,14Z,17Z)) (SMP24932); De Novo Triacylglycerol Biosynthesis TG(20:4(5Z,8Z,11Z,14Z)/18:4(6Z,9Z,12Z,15Z)/22:2(13Z,16Z)) (SMP24926); De Novo Triacylglycerol Biosynthesis TG(20:4(5Z,8Z,11Z,14Z)/18:4(6Z,9Z,12Z,15Z)/22:4(7Z,10Z,13Z,16Z)) (SMP24927); De Novo Triacylglycerol Biosynthesis TG(20:4(5Z,8Z,11Z,14Z)/18:4(6Z,9Z,12Z,15Z)/22:5(4Z,7Z,10Z,13Z,16Z)) (SMP24928); De Novo Triacylglycerol Biosynthesis TG(20:4(5Z,8Z,11Z,14Z)/18:4(6Z,9Z,12Z,15Z)/22:5(7Z,10Z,13Z,16Z,19Z)) (SMP24933); De Novo Triacylglycerol Biosynthesis TG(20:4(5Z,8Z,11Z,14Z)/18:4(6Z,9Z,12Z,15Z)/22:6(4Z,7Z,10Z,13Z,16Z,19Z)) (SMP24934); De Novo Triacylglycerol Biosynthesis TG(20:4(5Z,8Z,11Z,14Z)/20:0/18:3(9Z,12Z,15Z)) (SMP24760); De Novo Triacylglycerol Biosynthesis TG(20:4(5Z,8Z,11Z,14Z)/20:0/18:4(6Z,9Z,12Z,15Z)) (SMP24761); De Novo Triacylglycerol Biosynthesis TG(20:4(5Z,8Z,11Z,14Z)/20:0/20:4(5Z,8Z,11Z,14Z)) (SMP24756); De Novo Triacylglycerol Biosynthesis TG(20:4(5Z,8Z,11Z,14Z)/20:0/20:4(8Z,11Z,14Z,17Z)) (SMP24762); De Novo Triacylglycerol Biosynthesis TG(20:4(5Z,8Z,11Z,14Z)/20:0/20:5(5Z,8Z,11Z,14Z,17Z)) (SMP24763); De Novo Triacylglycerol Biosynthesis TG(20:4(5Z,8Z,11Z,14Z)/20:0/22:2(13Z,16Z)) (SMP24757); De Novo Triacylglycerol Biosynthesis TG(20:4(5Z,8Z,11Z,14Z)/20:0/22:4(7Z,10Z,13Z,16Z)) (SMP24758); De Novo Triacylglycerol Biosynthesis TG(20:4(5Z,8Z,11Z,14Z)/20:0/22:5(4Z,7Z,10Z,13Z,16Z)) (SMP24759); De Novo Triacylglycerol Biosynthesis TG(20:4(5Z,8Z,11Z,14Z)/20:0/22:5(7Z,10Z,13Z,16Z,19Z)) (SMP24764); De Novo Triacylglycerol Biosynthesis TG(20:4(5Z,8Z,11Z,14Z)/20:0/22:6(4Z,7Z,10Z,13Z,16Z,19Z)) (SMP24765)